One subsystem of Lactobacillus reuteri strain 114g (Tjmoutinho/Lactobacillus), a genome-scale metabolic model of Limosilactobacillus reuteri: 8 reactions and 8 genes.
The model file names no subsystems; reactions are grouped by the subsystem or pathway that their identifiers have in BiGG, VMH, KEGG or MetaCyc, so a group may be only a fragment of its pathway.

- ATP + Thiamin <-> AMP + TPP + H+ in the cytosol. ATP:thiamine diphosphotransferase (EC 2.7.6.2), encoded by 1598_._326_._peg_._2023.
- ATP + H+ + Thiamine phosphate <-> ADP + TPP in the cytosol. ATP:thiamin-phosphate phosphotransferase (EC 2.7.4.16), encoded by 1598_._326_._peg_._2280.
- H2O + Thiamin -> H+ + Toxopyrimidine + 4-Methyl-5--2-hydroxyethyl-thiazole in the cytosol. Thiamin hydrolase (EC 3.5.99.2), encoded by 1598_._326_._peg_._1844.
- ATP + Toxopyrimidine <-> ADP + H+ + 4-Amino-5-phosphomethyl-2-methylpyrimidine in the cytosol. ATP:4-amino-5-hydroxymethyl-2-methylpyrimidine 5-phosphotransferase (EC 2.7.1.49), encoded by 1598_._326_._peg_._1695 or 1598_._326_._peg_._454.
- ATP + H+ + 4-Amino-5-phosphomethyl-2-methylpyrimidine <-> ADP + 4-Amino-2-methyl-5-diphosphomethylpyrimidine in the cytosol. ATP:4-amino-2-methyl-5-phosphomethylpyrimidine phosphotransferase (EC 2.7.4.7), encoded by 1598_._326_._peg_._1695 or 1598_._326_._peg_._454.
- 4-Methyl-5--2-phosphoethyl-thiazole + 4-Amino-2-methyl-5-diphosphomethylpyrimidine <-> PPi + Thiamine phosphate in the cytosol. 2-methyl-4-amino-5-hydroxymethylpyrimidine-diphosphate:4-methyl-5-(2-phosphoethyl)-thiazole 2-methyl-4-aminopyridine-5-methenyltransferase (EC 2.5.1.3), encoded by 1598_._326_._peg_._1696.
- ATP + 4-Methyl-5--2-hydroxyethyl-thiazole <-> ADP + H+ + 4-Methyl-5--2-phosphoethyl-thiazole in the cytosol. ATP:4-methyl-5-(2-hydroxyethyl)-thiazole 2-phosphotransferase (EC 2.7.1.50), encoded by 1598_._326_._peg_._1121.
- Pyruvate + H+ + Glyceraldehyde3-phosphate -> CO2 + 1-deoxy-D-xylulose5-phosphate in the cytosol. 1-Deoxy-D-xylulose-5-phosphate pyruvate-lyase (carboxylating) (EC 2.2.1.7), encoded by 1598_._326_._peg_._1323.

Genes: 1598_._326_._peg_._1696, 1598_._326_._peg_._1695, 1598_._326_._peg_._454, 1598_._326_._peg_._2023, 1598_._326_._peg_._1844, 1598_._326_._peg_._1323, 1598_._326_._peg_._1121, 1598_._326_._peg_._2280

Subsystem: Thiamine metabolism